One subsystem of ModelinRefCondition_dgdg181_c (bgoli/cbmpy-dev), a genome-scale metabolic model of an organism or community that the file does not name: 12 reactions.
The model file names no subsystems; reactions are grouped by the subsystem or pathway that their identifiers have in BiGG, VMH, KEGG or MetaCyc, so a group may be only a fragment of its pathway.

1. beta-D-Glucose-6-phosphate_NADP+ 1-oxoreductase, EC 1.1.1.363, 1.1.1.49
   D-Glucose 6-phosphate + NADP+ => H+ + NADPH + 6-phospho-D-glucono-1,5-lactone  (cytosol)

2. 6-phosphogluconolactonase, EC 3.1.1.31
   H2O + 6-phospho-D-glucono-1,5-lactone => H+ + 6-Phospho-D-gluconate  (cytosol)

3. phosphogluconate dehydrogenase, EC 1.1.1.351, 1.1.1.44
   NADP+ + 6-Phospho-D-gluconate => CO2 + NADPH + D-Ribulose 5-phosphate  (cytosol)

4. ribose-5-phosphate isomerase, EC 5.3.1.6
   alpha-D-Ribose 5-phosphate <=> D-Ribulose 5-phosphate  (cytosol)

5. ribulose 5-phosphate 3-epimerase, EC 5.1.3.1
   D-Ribulose 5-phosphate <=> D-Xylulose 5-phosphate  (cytosol)

6. transketolase, EC 2.2.1.1
   alpha-D-Ribose 5-phosphate + D-Xylulose 5-phosphate <=> Glyceraldehyde 3-phosphate + Sedoheptulose 7-phosphate  (cytosol)

7. transaldolase, EC 2.2.1.2
   Glyceraldehyde 3-phosphate + Sedoheptulose 7-phosphate <=> D-Erythrose 4-phosphate + D-Fructose 6-phosphate  (cytosol)

8. Sedoheptulose 1,7-bisphosphate D-glyceraldehyde-3-phosphate-lyase, EC 4.1.2, 4.1.2.13
   Sedoheptulose 1,7-bisphosphate <=> D-Erythrose 4-phosphate + Dihydroxyacetone phosphate  (cytosol)

9. transketolase(2), EC 2.2.1.1
   D-Erythrose 4-phosphate + D-Xylulose 5-phosphate <=> Glyceraldehyde 3-phosphate + D-Fructose 6-phosphate  (cytosol)

10. phosphofructokinase (s7p), EC 2.7.1, 2.7.1.11
   ATP + Sedoheptulose 7-phosphate => ADP + H+ + Sedoheptulose 1,7-bisphosphate  (cytosol)

11. sedoheptulose-bisphosphatase, EC 3.1.3.11, 3.1.3.37
   H2O + Sedoheptulose 1,7-bisphosphate => Phosphate + Sedoheptulose 7-phosphate  (cytosol)

12. glucose 6-phosphate dehydrogenase
   D-Glucose 6-phosphate + NADP+ => H+ + NADPH + 6-phospho-D-glucono-1,5-lactone  (cytosol)

Subsystem: Pentose phosphate pathway